784.27 (emmamglass/Bacterial_Pathogens_GENRE_Database): Reactions with no subsystem
Organism: Orientia tsutsugamushi
131 reactions and 51 genes.
Gene identifiers with a prefix, such as rhj:HZY79_12550, appear to be sequence matches in KEGG and can belong to other species.

reaction | equation | compartment | EC | gene rule | PMID
4-(phosphonooxy)threonine:NAD oxidoreductase | NAD + 4-(Phosphonooxy)-threonine => NADH + CO2 + 3-Amino-2-oxopropyl phosphate | cytosol | 1.1.1.262 | rhj:HZY79_12550 | -
CTP,CTP,ATP:tRNA cytidylyl,cytidylyl,adenylyltransferase | tRNA precursor + ATP + 2 CTP <=> tRNA with a 3' CCA end + 3 PPi | cytosol | 2.7.7.72 | mes:Meso_2176 | -
ATP:tRNA adenylyltransferase | tRNA with a 3' CC + ATP <=> PPi + H+ + tRNA with a 3' CCA end | cytosol | 2.7.7.72 | mes:Meso_2176 | -
CTP:tRNA cytidylyltransferase | CTP + tRNA precursor <=> tRNA with a 3' cytidine + PPi | cytosol | 2.7.7.72 | mes:Meso_2176 | -
CTP:tRNA cytidylyltransferase | CTP + tRNA with a 3' cytidine <=> tRNA with a 3' CC + PPi + H+ | cytosol | 2.7.7.72 | mes:Meso_2176 | -
Cytochrome C Oxidase | 4 Cytochrome c2+ + O2 + 4 H+ <=> 4 Cytochrome c3+ + 2 H2O | cytosol | 1.7.2.1, 1.9.3.1 | ott:OTT_0633 or ott:OTT_1402 or ots:OTBS_1800 or bthl:BG87_117 or rhj:HZY79_01585 | -
L-lysine:[tRNA(Ile2)]-cytidine34 ligase (AMP-forming) | [tRNA(Ile2)]-cytidine34 + L-Lysine + ATP <=> [tRNA(Ile2)]-lysidine34 + H2O + PPi + AMP | cytosol | 6.3.4.19 | ott:OTT_1584 | -
(Deoxyribonucleotide)n:5'-phospho-(deoxyribonucleotide)m ligase (AMP-forming) | DNA 5'-phosphate + ATP <=> DNA + PPi + AMP | cytosol | 6.5.1.1 | sbx:CA265_20470 or pek:FFJ24_021275 | -
(Deoxyribonucleotide)n:5'-phospho-(deoxyribonucleotide)m ligase (AMP-forming, NMN-forming) | NAD + DNA 5'-phosphate <=> AMP + Nicotinamide ribonucleotide + DNA | cytosol | 6.5.1.2 | ots:OTBS_1717 | -
rxn03282 | 5beta-Cholestane-3alpha,7alpha,26-triol + NAD <=> 3alpha,7alpha-Dihydroxy-5beta-cholestan-26-al + NADH + H+ | cytosol | 1.1.1.1 | rpc:RPC_2107 | -
Pled | 2 GTP <=> cdiGMP + 2 PPi + 2 H+ | cytosol | 2.7.7.65 | mev:Metev_1159 or ott:OTT_1084 | -
Phosphodiesterase (Misleading) | H2O + cdiGMP <=> 5'-Phosphoguanylyl(3'->5')guanosine + H+ | cytosol | 3.1.4.52 | kna:B0W47_00965 | -
ATP:N-acetyl-D-glucosamine 1-phosphotransferase | ATP + N-Acetyl-beta-D-glucosamine <=> 2-acetamido-2-deoxy-1-O-phosphonato-alpha-D-glucopyranose + ADP + H+ | cytosol | 2.7.1.162 | btr:BT_0030 | -
R04989_c | 2-Octaprenyl-6-methoxyphenol + NADPH + O2 => 2-Octaprenyl-6-methoxy-1,4-benzoquinone + H2O + NADP + ADP | cytosol | 1.14.13.- | ott:OTT_1350 | -
3'(2'),5'-BISPHOSPHATE-NUCLEOTIDASE-RXN | H2O + Adenosine 3-5-bisphosphate => Phosphate + AMP | cytosol | 3.1.3.7 | dal:Dalk_2742 | -
Plastoquinol:oxidized-plastocyanin oxidoreductase | Plastoquinol-9 + 2 Oxidized plastocyanin <=> Plastoquinone A + 2 Reduced plastocyanin + 2 H+ | cytosol | 1.10.9.1 | lfs:HFV01_07590 | -
Plastoquinol:oxidized-plastocyanin oxidoreductase | Plastoquinol-1 + 2 Oxidized plastocyanin <=> Plastoquinone-1 + 2 H+ + 2 Reduced plastocyanin | cytosol | 1.10.9.1 | lfs:HFV01_07590 | -
Aconitate Hydratase, Glyoxysome | Citrate <=> Isocitrate | cytosol | 4.2.1.3 | rbt:NOVO_01260 or ptc:phytr_10840 | -
3-octaprenyl-4-hydroxybenzoate carboxy-lyase | 2-Octaprenylphenol + CO2 => 3-Octaprenyl-4-hydroxybenzoate + ADP | cytosol | 4.1.1.- | ott:OTT_1577 or ots:OTBS_0331 | -
ATP:adenylylsulfate 3'-phosphotransferase | ATP + Adenylylselenate <=> 3'-Phosphoadenylylselenate + ADP + H+ | cytosol | 2.7.1.25 | gfe:Gferi_06085 or cad:Curi_c25190 or tmo:TMO_0687 | -
Monocarboxylic acid amide amidohydrolase | Monocarboxylic acid amide + H2O <=> NH3 + Carboxylic acid | cytosol | 3.5.1.4 | lagg:B0E33_10030 | -
[enzyme]-S-sulfanylcysteine:tRNA-uridine sulfurtransferase(ATP-hydrolysing) | tRNA uridine + C15812 + ATP <=> C15811 + tRNA containing s2U + PPi + AMP | cytosol | 2.8.1.4 | rxy:Rxyl_1354 or ots:OTBS_2088 | -
tRNA uridine 5-carboxymethylaminomethyl modification | 5-Formyltetrahydrofolate + tRNA containing s2U + Glycine + AH2 <=> tRNA containing cnm5s2U + H2O + Tetrahydrofolate + A | cytosol | - | ott:OTT_0511 or poy:PAM_747 or lgt:E4T54_05960 or ott:OTT_1867 or oho:Oweho_0539 or mbas:ALGA_4051 | -
Hydrogen-selenide:(acceptor) oxidoreductase | 3 H2O + Selenide + 3 A <=> 2 H+ + Selenite + 3 AH2 | cytosol | 1.8.99.1 | - | -
N-Acetylmuramoyl-Ala amidohydrolase | N-Acetylmuramoyl-Ala + H2O <=> N-Acetyl-D-muramoate + L-Alanine | cytosol | 3.5.1.28 | pnr:AT302_03250 | -
R15-RXN | Pyruvate + L-Methionine <=> L-Alanine + 4-methylthio 2-oxobutyrate | cytosol | 2.6.1.88 | - | -
Ornithine Ketoacid Aminotransferase | Pyruvate + Ornithine <=> L-Glutamate5-semialdehyde + L-Alanine | cytosol | 2.6.1.13 | - | -
Protein biosynthesis | 0.5 L-Alanine + 0.25 L-Arginine + 0.5 L-Asparagine + 0.5 L-Aspartate + 0.05 L-Cysteine + 0.25 L-Glutamine + 0.5 L-Glutamate + 0.5 Glycine + 0.05 L-Histidine + 0.5 L-Isoleucine + 0.5 L-Leucine + 0.5 L-Lysine + 0.25 L-Methionine + 0.5 L-Phenylalanine + 0.25 L-Proline + 0.5 L-Serine + 0.5 L-Threonine + 0.05 L-Tryptophan + 0.25 L-Tyrosine + 0.5 L-Valine + H2O + 20 ATP => Protein biosynthesis + 20 ADP + 20 Phosphate | cytosol | - | - | -
Biomass Reaction | 0.4 Protein biosynthesis + 0.15 RNA transcription + 0.05 DNA replication + 0.05 Lipid + 0.2 Cofactor Pool + 20 H2O + 20 ATP => Biomass + 20 ADP + 20 Phosphate | cytosol | - | - | -
Protein synthesis (B. subtilis) | 0.4928 L-Glutamate + 0.7723 Glycine + 0.5051 L-Alanine + 0.6114 L-Lysine + 0.2801 L-Aspartate + 0.3653 L-Arginine + 0.4928 L-Glutamine + 0.4091 L-Serine + 0.2145 L-Methionine + 0.1028 L-Tryptophan + 0.3329 L-Phenylalanine + 0.2097 L-Tyrosine + 0.1073 L-Cysteine + 0.6555 L-Leucine + 0.1546 L-Histidine + 0.3041 L-Proline + 0.2801 L-Asparagine + 0.5807 L-Valine + 0.3526 L-Threonine + 0.5107 L-Isoleucine <=> Protein | cytosol | - | - | -
protein synthesis reaction | 4.2 ATP + 0.05 L-Lysyl-tRNA + 0.13 L-Alanyl-tRNA + 0.07 L-Leucyl-tRNA + 0.03 L-Arginyl-tRNA + 0.04 Gln-tRNA(Gln) + 0.2 Glycyl-tRNA(Gly) + 0.02 L-Methionyl-tRNA + 0.04 L-Seryl-tRNA(Ser) + 0.08 L-Valyl-tRNA(Val) + 0.04 L-Prolyl-tRNA(Pro) + 0.02 L-Tyrosyl-tRNA(Tyr) + 0.04 L-Aspartyl-tRNA(Asp) + 0.04 L-Glutamyl-tRNA-Glu + 0.01 L-Histidyl-tRNA(His) + 0.05 L-Threonyl-tRNA(Thr) + 0.02 L-Cysteinyl-tRNA(Cys) + 0.05 L-Isoleucyl-tRNA(Ile) + 0.04 Asn-tRNA(Asn) + 0.02 L-Phenylalanyl-tRNA(Phe) + 0.01 L-Tryptophanyl-tRNA(Trp) <=> 0.0988 Protein + 4.2 ADP + 4.2 Phosphate + 0.02 tRNA(Tyr) + 0.13 tRNA(Ala) + 0.03 tRNA(Arg) + 0.04 tRNA(Asn) + 0.04 tRNA(Asp) + 0.02 tRNA(Cys) + 0.04 tRNA(Gln) + 0.04 tRNA-Glu + 0.2 tRNA(Gly) + 0.01 tRNA(His) + 0.05 tRNA(Ile) + 0.07 tRNA(Leu) + 0.05 tRNA(Lys) + 0.02 tRNA(Met) + 0.02 tRNA(Phe) + 0.04 tRNA(Pro) + 0.04 tRNA(Ser) + 0.05 tRNA(Thr) + 0.01 tRNA(Trp) + 0.08 tRNA(Val) | cytosol | - | - | -
alpha-1,4-glucan-protein synthase (UDP-forming) | Protein + UDP-GLUCOSE <=> UDP + Cpd-8540 | cytosol | 2.4.1.112 | - | -
alpha-1,4-glucan-protein synthase (UDP-forming) | UDP-GLUCOSE + General-Protein-Substrates <=> Cpd-8540 + UDP | cytosol | 2.4.1.112 | - | -
rxn05787 | Protein <=> L-Glutamyl-tRNA-Glu | cytosol | - | - | -
L Glutamate Trna Glu Ligase Amp Forming | 33 ATP + 26 L-Glutamate + 12 tRNA-Glu <=> 22 PPi + 43 AMP + 39 H+ + 6 L-Glutamyl-tRNA-Glu | cytosol | - | - | -
Glutamyl-tRNA synthetase, mitochondrial | ATP + L-Glutamate <=> PPi + AMP + L-Glutamyl-tRNA-Glu | cytosol | - | - | -
aminopeptidase (met-ala) | L-met-L-ala + H2O <=> L-Alanine + L-Methionine | cytosol | - | - | -
Octanoyl [Acp] Sulfur Sulfurtransferase | S-Adenosyl-L-methionine + 2 S + Octanoyl-ACP <=> L-Methionine + 5'-Deoxyadenosine + Lipoyl-ACP + H+ | cytosol | - | ott:OTT_0086 | -
Protein N6 Octanoyl Lysine Sulfur Sulfurtransferase | Protein N6-(octanoyl)lysine + S-Adenosyl-L-methionine + 2 S <=> Protein N6-(lipoyl)lysine + L-Methionine + H+ + 5'-Deoxyadenosine | cytosol | - | ott:OTT_0086 | -
rxn45871_c | ADP + Phosphate + L-Glutamate5-semialdehyde => ATP + NADPH + L-Glutamate + H+ | cytosol | - | - | -
Glutamyl-tRNA Reductase | 8 ATP + 8 NADPH + 8 L-Glutamate => 8 NADP + 8 PPi + 8 AMP + 8 L-Glutamate1-semialdehyde | cytosol | 1.2.1.70, 6.1.1.17 | - | -
Glutamate Synthase (Ferredoxin) | 2 L-Glutamate + 2 Oxidizedferredoxin <=> 2-Oxoglutarate + 2 H+ + Glutamine + 2 Reducedferredoxin | cytosol | 1.4.7.1 | - | -
2-oxoglutarate synthase | CO2 + H+ + Succinyl-CoA + Reducedferredoxin <=> CoA + 2-Oxoglutarate + Oxidizedferredoxin | cytosol | 1.2.7.3 | sted:SPTER_29290 | -
(FeFe)-hydrogenase | 2 Reducedferredoxin + 2 H+ <=> 2 Oxidizedferredoxin + H2 | cytosol | 1.12.7.2, 1.12.99.- | cpo:COPRO5265_0933 or thg:TCELL_1277 | -
Reduced Ferredoxin Dinitrogen Oxidoreductase Atp Hydrolysing | 5 H2O + 5 ATP + 3 Reducedferredoxin <=> 5 ADP + 5 Phosphate + 5 H+ + 3 Oxidizedferredoxin | cytosol | - | - | -
Threonine dehydrogenase | Acetyl-CoA + Glycine + H2 => CoA + L-Threonine | cytosol | - | - | -
rxn43204_c | ATP + L-Threonine + ACP <=> PPi + AMP | cytosol | - | - | -
rxn41598_c | 40 H2O + 40 ATP + N2 + 12 Reduced-ferredoxins <=> 40 ADP + 40 Phosphate + 2 NH3 + 26 H+ + 3 H2 + 12 Oxidized-ferredoxins | cytosol | 1.18.6.2 | - | -
RXN-1161 | Nitrite + 6 Reduced-ferredoxins <=> H2O + NH3 + 6 Oxidized-ferredoxins | cytosol | 1.7.7.- | - | -
Imidazole Glycerol Phosphate Synthase | Glutamine + phosphoribulosylformimino-AICAR-phosphate => imidazole acetol-phosphate + AICAR + H2O + L-Glutamate + H+ | cytosol | 2.4.2.-, 4.2.1.19 | - | -
Imidazoleglycerol-phosphate dehydratase | episterol ester, yeast-specific <=> H2O + imidazole acetol-phosphate | cytosol | - | - | -
Aminotransferase | 4-methylthio 2-oxobutyrate + L-Tryptophan => L-Methionine + p-hydroxyphenylpyruvate | cytosol | - | - | -
NADH:(quinone-acceptor) oxidoreductase | Vitamin K + NADH + H+ <=> Reduced Vitamin K + NAD | cytosol | 1.6.5.2 | dat:HRM2_16600 | -
L-serine:tRNASec ligase (AMP-forming) | tRNA(Sec) + ATP + L-Serine <=> L-Seryl-tRNA(Sec) + 2 ADP + PPi + AMP | cytosol | 6.1.1.11 | ott:OTT_0428 | -
Dihydrolipoamide Dehydrogenase | NAD + Dihydrolipoamide <=> Lipoamide + NADH + H+ | cytosol | 1.8.1.4 | ott:OTT_1546 | -
Starch Synthase | ADPglucose <=> Amylose + ADP | cytosol | 2.4.1.21 | txy:Thexy_2067 | -
alpha-amylase | Amylose <=> Maltohexaose | cytosol | - | - | -
RXN0-5181 | H2O + 6 Amylose <=> Maltohexaose | cytosol | - | - | -
1.3.1.10-RXN | NADP + Acyl-[acyl-carrier protein] <=> trans-2,3-Dehydroacyl-[acyl-carrier protein] + NADPH + H+ | cytosol | 1.3.1.10, 1.3.1.104, 1.3.1.39 | ott:OTT_1881 | -
Cellulose Synthase (Udp-Forming) | UDP-glucose <=> Cellulose + UDP | cytosol | 2.4.1.12 | kpr:KPR_5020 | -
O3-Acetyl-L-serine acetate-lyase (adding hydrogen sulfide) | H2S2O3 + O-Acetyl-L-serine + trdrd <=> Acetate + Sulfite + H+ + L-Cysteine + trdox | cytosol | 2.5.1.47, 2.5.1.49 | thap:FNC98_15825 | -
biotin synthase (ala-L producing) | Dethiobiotin + L-Cysteine => BIOT + L-Alanine + 2 H+ | cytosol | - | - | -
Cofactor Pool | 0.005 BIOT + 0.005 PAN + 0.005 Pyridoxol + 0.005 Folate + 0.005 Nicotinamide + 0.005 ABEE + 0.005 Riboflavin + 0.005 Thiamin + 0.005 Co2+ + 0.005 Mn2+ + 0.005 Mg + 0.005 Na+ + 0.005 Ca2+ + 0.005 Fe2+ + 0.005 K+ + 0.005 Cl- + 0.005 Acetyl-CoA + 0.0005 CoA + 0.0005 FAD + 0.005 NAD + 0.005 NADH + 0.005 NADP + 0.005 NADPH + 0.005 ATP + 0.005 ADP + 0.5 Phosphate + 0.005 PPi + 0.005 GTP + 0.005 GDP => Cofactor Pool | cytosol | - | - | -
biotin-synthase--ala-L-producing | 2 S-Adenosyl-L-methionine + L-Cysteine + Dethiobiotin => L-Alanine + 2 L-Methionine + BIOT + 2 Deoxyadenosine | cytosol | - | - | -
rxn47121_c | UTP + Deoxyadenosine <=> UDP + H+ + dAMP | cytosol | - | - | -
R04984_c | 2-Hexaprenyl-3-methyl-5-hydroxy-6-methoxy-1,4-benzoquinone + H2O + NADP => 2-Hexaprenyl-3-methyl-6-methoxy-1,4-benzoquinone + NADPH + O2 + ADP | cytosol | 1.14.13.- | ott:OTT_1342 | -
episterol ester hydrolase, yeast-specific | 0.01 episterol ester, yeast-specific + H2O <=> 0.02 Palmitate + 0.03 ocdca + 0.015 Myristic acid + 0.01 Episterol + 0.655 hexadecenoate + 0.01 hexacosanoate + 0.27 octadecenoate + H+ | cytosol | - | - | -
Phospholipase A2 (phosphatidylglycerol, n-C18:0) (periplasm) | Phosphatidylglycerol dioctadecanoyl + H2O <=> 1-Acyl-sn-glycero-3-phosphoglycerol octadecanoyl + H+ + ocdca | cytosol | 3.1.1.4 | - | -
rxn45209_c | ATP + ocdca + ACP <=> PPi + AMP | cytosol | - | - | -
Lysophospholipase L1 (2-acylglycerophosphoglycerol, n-C18:0) (periplasm) | 1-Acyl-sn-glycero-3-phosphoglycerol octadecanoyl + H2O <=> H+ + ocdca + Glycerophosphoglycerol | cytosol | 3.1.1.5 | - | -
Lysophospholipase L1 (2-acylglycerophosphoglycerol, n-C14:0) (periplasm) | 1-Acyl-sn-glycero-3-phosphoglycerol tetradecanoyl + H2O <=> Glycerophosphoglycerol + H+ + Myristic acid | cytosol | 3.1.1.5 | - | -
Phospholipase A2 (phosphatidylglycerol, n-C14:0) (periplasm) | H2O + Phosphatidylglycerol ditetradecanoyl <=> H+ + Myristic acid + 1-Acyl-sn-glycero-3-phosphoglycerol tetradecanoyl | cytosol | 3.1.1.4 | - | -
fatty-acid--CoA ligase (hexadecenoate), peroxisomal | ATP + CoA + hexadecenoate <=> Hexadecenoyl-CoA + PPi + AMP | cytosol | - | - | -
glycerol 3-phosphate acyltransferase (glycerol 3-phosphate), yeast-specific | 0.06 Lauroyl-CoA + 0.02 Decanoyl-CoA + Glycerol-3-phosphate + 0.27 Palmitoyl-CoA + 0.05 strcoa + 0.1 Myristoyl-CoA + 0.17 Hexadecenoyl-CoA + 0.09 Octadecynoyl-CoA + 0.24 Octadecenoyl-CoA <=> CoA + 0.01 1-Acyl-sn-glycerol 3-phosphate | cytosol | - | - | -
acyl-ACP:1-acyl-sn-glycerol-3-phosphate 2-O-acyltransferase | 1-Acyl-sn-glycerol 3-phosphate + Acyl-[acyl-carrier protein] <=> 1,2-diacyl-sn-glycerol 3-phosphate + ACP | cytosol | 2.3.1.51 | ott:OTT_1802 | -
Phosphatidic acid synthase (Ecoli) | Octadecenoyl-ACP + Glycerol-3-phosphate + 0.04 Myristoyl-ACP + 0.14 Hexadecenoyl-ACP + 0.72 Palmitoyl-ACP + 0.1 Tetradecenoyl-ACP <=> 1,2-diacyl-sn-glycerol 3-phosphate + 2 ACP | cytosol | - | - | -
glycoprotein-phosphatidylinositol phosphatidohydrolase | H2O <=> 1,2-diacyl-sn-glycerol 3-phosphate | cytosol | 3.1.4.50 | - | -
fatty-acyl-ACP synthase (n-C16:1ACP), mitochondrial | 3 NADPH + O2 + 2 H+ + Myristoyl-ACP + Malonyl-acyl-carrierprotein- <=> Hexadecenoyl-ACP + 3 H2O + 3 NADP + CO2 + ACP | cytosol | - | - | -
Butyryl [Acyl Carrier Protein] Malonyl [Acyl Carrier Protein] C Acyltransferase Decarboxylating | 18 H+ + 15 Butyryl-ACP + 4 Malonyl-acyl-carrierprotein- <=> 4 CO2 + 4 3-Oxohexanoyl-[acp] + 15 ACP | cytosol | - | - | -
rxn41040_c | H+ + Malonyl-acyl-carrierprotein- + Acyl-[acyl-carrier protein] <=> CO2 + ACP | cytosol | 2.3.1.179, 2.3.1.41 | - | -
fatty-acyl-ACP synthase (n-C14:1ACP), mitochondrial | 3 NADPH + O2 + 2 H+ + Dodecanoyl-ACP + Malonyl-acyl-carrierprotein- <=> Tetradecenoyl-ACP + 3 H2O + 3 NADP + CO2 + ACP | cytosol | - | - | -
1-tetradecanoyl-sn-glycerol 3-phosphate O-acyltransferase (n-C14:0) | 1-tetradecanoyl-sn-glycerol 3-phosphate + H+ + Myristoyl-ACP <=> 1,2-ditetradecanoyl-sn-glycerol 3-phosphate + ACP | cytosol | 2.3.1.51 | - | -
[Acyl-carrier-protein] acetyltransferase | CoA + Dodecanoyl-ACP <=> Lauroyl-CoA + ACP | cytosol | - | - | -
glycerol-3-phosphate acyltransferase (C14:0) | Glycerol-3-phosphate + Myristoyl-ACP <=> ACP + 1-tetradecanoyl-sn-glycerol 3-phosphate | cytosol | 2.3.1.15 | - | -
[Acyl-carrier-protein] acetyltransferase | CoA + Decanoyl-ACP <=> Decanoyl-CoA + ACP | cytosol | - | - | -
myristoyl-1-acylglycerol-3-phosphate O-acyltransferase | Myristoyl-CoA + 1-tetradecanoyl-sn-glycerol 3-phosphate + H+ <=> 1,2-ditetradecanoyl-sn-glycerol 3-phosphate + CoA | cytosol | 2.3.1.51 | - | -
CDP-Diacylglycerol pyrophostatase (n-C14:0) | CDP-1,2-ditetradecanoylglycerol + H2O <=> CMP + H+ + 1,2-ditetradecanoyl-sn-glycerol 3-phosphate | cytosol | 3.6.1.26 | - | -
diacylglycerol kinase (n-C14:0) | ATP + 1,2-Diacyl-sn-glycerol ditetradecanoyl <=> ADP + 1,2-ditetradecanoyl-sn-glycerol 3-phosphate | cytosol | 2.7.1.107 | - | -
Fatty acid oxidation (n-C16:1) | 7 H2O + ATP + 7 NAD + 8 CoA + 6 FAD + hexadecenoate <=> 7 NADH + PPi + AMP + 8 Acetyl-CoA + 8 H+ + 6 FADH2 | cytosol | - | - | -
Fatty acid oxidation (octadecenoate) | 8 H2O + ATP + 8 NAD + 9 CoA + 7 FAD + octadecenoate <=> 8 NADH + PPi + AMP + 9 Acetyl-CoA + 9 H+ + 7 FADH2 | cytosol | - | - | -
fatty-acid-CoA thioesterase (octadecenoate) | Octadecenoyl-CoA + H2O <=> CoA + 2 H+ + octadecenoate | cytosol | - | - | -
Pyridoxal 5'-Phosphate Synthase (Glutamine Hydrolyzing) | NH3 + ribose-5-phosphate + Glyceraldehyde3-phosphate => Pyridoxal phosphate + 4 H2O + Phosphate + H+ | cytosol | 4.3.3.6 | - | -
UDP-glucosyltransferase (monoglucosyl) | UDP-glucose + 1,2-Diacyl-sn-glycerol <=> m12dg_BS + UDP + H+ | cytosol | - | - | -
UDP-glucosyltransferase (diglucosyl) | UDP-glucose + m12dg_BS <=> UDP + H+ + d12dg_BS | cytosol | - | - | -
UDP-glucosyltransferase (triglucosyl) | d12dg_BS + UDP-glucose <=> t12dg_BS + UDP + H+ | cytosol | - | - | -
UGT2_BS | 3 UDP-glucose + 0.01 1,2-Diacyl-sn-glycerol <=> 0.01 t12dg_BS + 3 UDP + 3 H+ | cytosol | - | - | -
CDP diacylglycerol inositon 3-phosphatidyltransferase | CDP-1,2-dihexadecanoylglycerol + L-Inositol <=> 1-Phosphatidyl-myo-inositol + CMP + H+ | cytosol | - | - | -
phospholipase C | H2O + 1-Phosphatidyl-myo-inositol <=> H+ + Inositol 1-phosphate + 1,2-Diacyl-sn-glycerol dihexadecanoyl | cytosol | - | - | -
palmitoyl-UDP-glucosyltransferase (monoglucosyl) | 1,2-Diacyl-sn-glycerol dihexadecanoyl + UDP-glucose <=> Monoglucosyl-1,2 dipalmitoylglycerol + UDP | cytosol | - | - | -
Lipid composition | 0.005 Diglucosyl-1,2 dipalmitoylglycerol + 0.005 Diglucosyl-1,2 dimyristoylglycerol + 0.005 Phosphatidylglycerophosphate ditetradecanoyl + 0.005 Phosphatidylglycerophosphate dihexadecanoyl + 0.005 Phosphatidylglycerol dioctadecanoyl + 0.005 Monoglucosyl-1,2 dipalmitoylglycerol + 0.005 Monoglucosyl-1,2 dimyristoylglycerol => Lipid | cytosol | - | - | -
palmitoyl-UDP-glucosyltransferase (diglucosyl) | UDP-glucose + Monoglucosyl-1,2 dipalmitoylglycerol <=> UDP + Diglucosyl-1,2 dipalmitoylglycerol | cytosol | - | - | -
Urea Amidohydrolase | 2 Urea + 2 H2O => 2 CO2 + 3 NH3 | cytosol | - | - | -
myristoyl-UDP-glucosyltransferase (monoglucosyl) | 1,2-Diacyl-sn-glycerol ditetradecanoyl + UDP-glucose <=> Monoglucosyl-1,2 dimyristoylglycerol + UDP | cytosol | - | - | -
myristoyl-UDP-glucosyltransferase (diglucosyl) | UDP-glucose + Monoglucosyl-1,2 dimyristoylglycerol <=> UDP + Diglucosyl-1,2 dimyristoylglycerol | cytosol | - | - | -
cardiolipin synthase reversible | 0.04 Phosphatidylglycerol <=> Glycerol + 0.02 Cardiolipin | cytosol | - | - | -
Glycerol Acylhydrolase | 16 Glycerol + 33 Fatty acid <=> 33 H+ + 19 Triglyceride | cytosol | - | - | -
Acyl-CoA:L-carnitine O-palmitoyltransferase | Glycerol + 3 Acyl-CoA <=> Triglyceride + 3 CoA | cytosol | 2.3.1.21 | - | -
rxn47591_c | NAD <=> Nicotinamide + N1-(beta-D-ribosyl)adenosine 5'(P1),5''(P2)-cyclic diphosphate | cytosol | - | - | -
rxn47816_c | N1-(beta-D-ribosyl)adenosine 5'(P1),5''(P2)-cyclic diphosphate + H2O <=> Phosphoribosyl-AMP + 3 H+ | cytosol | - | - | -
Flavastacin | General-Protein-Substrates + H2O <=> 2 Peptides | cytosol | 3.4.24.-, 3.4.24.76 | - | -
RXN0-3261 | General-Protein-Substrates <=> L-Arginine + Peptides | cytosol | 3.4.11.- | - | -
2-(S-Glutathionyl)acetyl chloride:glutathione R-transferase | GSH + 2-(S-Glutathionyl)acetyl chloride <=> 2-(S-Glutathionyl)acetyl glutathione | cytosol | 2.5.1.18 | - | -
TECA4S | 30 UDP-N-acetyl-D-galactosamine + H2O + 30 UDP-glucose <=> tcam + 30 UDP + 30 H+ + 30 UMP | cytosol | - | - | -
Minor Teichoic Acid Synthesis (N=30) | 30 H2O + 30 UDP-glucose + 30 UDP-N-acetyl-D-galactosamine <=> tcam + 30 UDP + 60 H+ + 30 UMP | cytosol | - | - | -
acyl-CoA:malonyl-CoA C-acyltransferase (decarboxylating, oxoacyl- | Dihydromonacolin L => 11 NADPH + S-Adenosyl-L-methionine + Acetyl-CoA + 10 H+ + 8 Malonyl-CoA | cytosol | 2.3.1.161 | - | -
S-adenosyl-L-methionine:rRNA (guanine-N2-)-methyltransferase | rRNA + S-Adenosyl-L-methionine <=> rRNA containing N2-methylguanine + S-Adenosyl-homocysteine | cytosol | 2.1.1.171, 2.1.1.172, 2.1.1.173 | ott:OTT_0071 | -
S-Adenosyl-L-methionine:tRNA (guanine-N1-)-methyltransferase | tRNA guanine + S-Adenosyl-L-methionine <=> tRNA containing N1-methylguanine + S-Adenosyl-homocysteine + H+ | cytosol | - | ots:OTBS_0397 | -
Glycine/Sarcosine/Dimethylglycine N-Methyltransferase | 3 S-Adenosyl-L-methionine + Glycine <=> 3 S-Adenosyl-homocysteine + 3 H+ + BET | cytosol | 2.1.1.162 | - | -
Oleoyl-CoA desaturase (n-C18:1CoA -> n-C18:2CoA) | NADPH + O2 + H+ + Octadecenoyl-CoA <=> Octadecynoyl-CoA + 2 H2O + NADP | cytosol | - | - | -
Glycerophosphodiester phosphodiesterase GDE1 | H2O => Glycerol-3-phosphate + Choline | cytosol | - | - | -
Phosphatidylglycerol synthase (n-C16:0) | Glycerol-3-phosphate + CDP-1,2-dihexadecanoylglycerol <=> Phosphatidylglycerophosphate dihexadecanoyl + CMP | cytosol | 2.7.8.5 | - | -
Phosphatidylglycerol synthase (n-C14:0) | Glycerol-3-phosphate + CDP-1,2-ditetradecanoylglycerol <=> Phosphatidylglycerophosphate ditetradecanoyl + CMP | cytosol | 2.7.8.5 | - | -
phosphatidylglycerol phosphate phosphatase (n-C14:0) | H2O + Phosphatidylglycerophosphate ditetradecanoyl <=> Phosphatidylglycerol ditetradecanoyl + Phosphate + H+ | cytosol | 3.1.3.27 | - | -
CDGPT_BS | 0.01 CDP-diacylglycerol + Glycerol-3-phosphate <=> 0.01 Phosphatidylglycerophosphate + CMP + H+ | cytosol | - | - | -
Choline:oxygen 1-oxidoreductase | 2 Choline + O2 => 2 Betaine aldehyde + 2 H2O | cytosol | 1.1.3.17 | - | -
RNA transcription | 0.5 CTP + 0.5 UTP + 2 ATP + 0.5 GTP + H2O => RNA transcription + 2 ADP + 2 Phosphate + PPi | cytosol | - | - | -
para-aminobenzoate synthetase component II | Chorismate + L-Glutamine => ABEE + Pyruvate + L-Glutamate + H+ | cytosol | - | - | -
protoporphyrinogen oxidase (anaerobic) | 3 Fumarate + ProtoporphyrinogenIX <=> 3 Succinate + Protoporphyrin | cytosol | 1.3.3.4 | - | -
Ferrochelatase, mitochondrial | Protoporphyrin <=> Heme | cytosol | - | - | -
DNA replication | dATP + 0.5 dCTP + TTP + 0.5 dGTP + 4 ATP + H2O => DNA replication + 4 ADP + 4 Phosphate + PPi | cytosol | - | - | -
ADP Glucose Pyrophosphorylase | 50 ATP + 50 Glucose-1-phosphate <=> Starch + 50 ADP + 50 PPi | cytosol | 2.7.7.27 | - | -